Lysine metabolism in Saccharomyces cerevisiae S288C
Subsystem of The Consensus Genome-Scale Metabolic Model of Yeast (hongzhonglu/digital_cell_course), a genome-scale metabolic model of Saccharomyces cerevisiae S288C. It holds 9 reactions and 13 genes.

1. 2-aminoadipate transaminase, EC 2.6.1.39, 2.6.1.57, 2.6.1.7
   2-oxoadipic acid + L-glutamate ⇌ 2-oxoglutarate + L-2-aminoadipate  (cytoplasm)
   Genes: YER152C or ARO8 [YGL202W] or BNA3 [YJL060W]
   Evidence: PMID 10714900, 19342587
   KEGG R01939; MetaNetX MNXR95160

2. L-aminoadipate-semialdehyde dehydrogenase (NADPH), EC 1.2.1.31, 1.2.1.95, 2.7.8.7
   ATP + H+ + L-2-aminoadipate + NADPH → AMP + diphosphate + L-allysine + NADP(+)  (cytoplasm)
   Genes: LYS2 [YBR115C] and LYS5 [YGL154C]
   Evidence: PMID 3928261
   MetaNetX MNXR95156

3. saccharopine dehydrogenase (NADP, L-glutamate forming), EC 1.5.1.10
   H+ + L-allysine + L-glutamate + NADPH → H2O + L-saccharopine + NADP(+)  (cytoplasm)
   Genes: LYS9 [YNR050C]
   Evidence: PMID 3123231
   KEGG R02315; MetaNetX MNXR104236

4. saccharopine dehydrogenase (NAD, L-lysine forming), EC 1.5.1.7
   H2O + L-saccharopine + NAD → 2-oxoglutarate + H+ + L-lysine + NADH  (cytoplasm)
   Genes: LYS1 [YIR034C]
   Evidence: PMID 3928261
   KEGG R00715; MetaNetX MNXR104237

5. 2-methylcitrate dehydratase, EC 4.2.1.36
   homocitrate ⇌ but-1-ene-1,2,4-tricarboxylic acid + H2O  (mitochondrion)
   Genes: LYS4 [YDR234W]
   Evidence: PMID 5908136
   KEGG R03444; MetaNetX MNXR141287
   Note: MetaNetX ID curated (PR #220)

6. homoacontinate hydratase, EC 4.2.1.36
   but-1-ene-1,2,4-tricarboxylic acid + H2O ⇌ homoisocitrate  (mitochondrion)
   Genes: ACO2 [YJL200C] or LYS4 [YDR234W]
   Evidence: PMID 2507177
   KEGG R04371; MetaNetX MNXR100552

7. homoisocitrate dehydrogenase, EC 1.1.1.87
   homoisocitrate + NAD → 2-oxoadipic acid + carbon dioxide + NADH  (mitochondrion)
   Genes: LYS12 [YIL094C]
   Evidence: PMID 10714900
   KEGG R01934; MetaNetX MNXR107239
   Note: model.S(606,430) curated (PR #222)

8. S-Adenosyl-L-methionine:histone-L-lysine N6-methyltransferase, EC 2.1.1.43
   S-adenosyl-L-methionine + L-lysine-[histone] ⇌ H+ + S-adenosyl-L-homocysteine + N6-methyl-L-lysine-[histone]  (nucleus)
   Genes: SET1 [YHR119W] or DOT1 [YDR440W] or SET2 [YJL168C]
   KEGG R03938; MetaNetX MNXR108541
   Note: added after new annotation (PR #142)

9. citrate hydroxymutase, EC 4.2.1.-
   citrate ⇌ isocitrate  (mitochondrion)
   Genes: ACO2 [YJL200C]
   KEGG R01324; MetaNetX MNXR95384
   Note: added after new annotation (PR #142)

Genes: YER152C, ARO8, BNA3, LYS4, ACO2, LYS12, LYS2, LYS5, LYS1, LYS9, SET1, DOT1, SET2